Steroid hormone biosynthesis in Fusobacterium varium ATCC 27725
Subsystem of 469618.10 (emmamglass/PATHGENN), a genome-scale metabolic model of Fusobacterium varium ATCC 27725. It holds 5 reactions and 6 genes.
The model file names no subsystems; reactions are grouped by the subsystem or pathway that their identifiers have in BiGG, VMH, KEGG or MetaCyc, so a group may be only a fragment of its pathway.
The model names genes by KEGG entries, such as bhy:BHWA1_00429. These are probably homologs, not this organism's own genes.

1. Estrone 3-sulfate sulfohydrolase, EC 3.1.6.1, 3.1.6.2
   Estrone 3-sulfate + H2O => Estrone + Sulfate + H+  (cytosol)
   Genes: bhy:BHWA1_00429 or pbas:SMSP2_01427 or vir:X953_15095 or bip:Bint_1411 or paej:H70737_17455

2. Cortol:NAD+ oxidoreductase, EC 1.1.1.53
   Cortol + NAD <=> Urocortisol + NADH + H+  (cytosol)
   Genes: lkf:DNL43_04100

3. Cortolone:NAD+ oxidoreductase, EC 1.1.1.53
   Cortolone + NAD <=> Urocortisone + NADH + H+  (cytosol)
   Genes: lkf:DNL43_04100

4. 3Alpha,20Alpha,21-Trihydroxy-5Beta-Pregnane-11-One:Nad+ Oxidoreductase, EC 1.1.1.53
   3alpha,20alpha,21-Trihydroxy-5beta-pregnane-11-one + NAD <=> 5beta-Pregnane-3alpha,21-diol-11,20-dione + NADH + H+  (cytosol)
   Genes: lkf:DNL43_04100

5. Pregnanediol:NAD+ oxidoreductase, EC 1.1.1.53
   Diol + NAD <=> 3alpha-Hydroxy-5beta-pregnane-20-one + NADH + H+  (cytosol)
   Genes: lkf:DNL43_04100